# Biosynthesis of secondary metabolites - Nannospalax galili (Upper Galilee mountains blind mole rat) (part 2 of 3)
KEGG pathway ngi01110
Organism: Nannospalax galili (Upper Galilee mountains blind mole rat) (Eukaryotes > Animals > Mammals > Rodents)
The steps and any description are KEGG's general ones. This genome's genes are matched to them by orthology.

## Further reactions
Pyruvate <=> Acetyl-CoA. Pyruvate + CoA + NAD+ <=> Acetyl-CoA + CO2 + NADH + H+ (R00209, EC 1.2.1.104). Catalysed by pyruvate dehydrogenase E1 component subunit alpha: Pdha2 (103728085), Pdha1 (103736226), 103741428; pyruvate dehydrogenase E1 component subunit beta: Pdhb (103740537); dihydrolipoyl dehydrogenase: Dld; pyruvate dehydrogenase E2 component (dihydrolipoyllysine-residue acetyltransferase): Dlat (103733882).
Oxaloacetate <=> Phosphoenolpyruvate. GTP + Oxaloacetate <=> GDP + Phosphoenolpyruvate + CO2 (R00431, EC 4.1.1.32). Catalysed by phosphoenolpyruvate carboxykinase (GTP): Pck2 (103739439), Pck1 (103741614).
Oxaloacetate <=> Phosphoenolpyruvate. ITP + Oxaloacetate <=> IDP + Phosphoenolpyruvate + CO2 (R00726, EC 4.1.1.32). Catalysed by phosphoenolpyruvate carboxykinase (GTP): Pck2, Pck1.
Sinapyl alcohol <=> Syringyl lignin (R03919, EC 1.11.1.7). Catalysed by peroxiredoxin 6: Prdx6 (103738936).
3,4-Dihydroxy-L-phenylalanine <=> Dopamine. 3,4-Dihydroxy-L-phenylalanine <=> Dopamine + CO2 (R02080, EC 4.1.1.28). Catalysed by aromatic-L-amino-acid/L-tryptophan decarboxylase: Ddc.
Dopamine <=> 3,4-Dihydroxyphenylacetaldehyde. Dopamine + H2O + Oxygen <=> 3,4-Dihydroxyphenylacetaldehyde + Ammonia + Hydrogen peroxide (R04300, EC 1.4.3.21, 1.4.3.4). Catalysed by monoamine oxidase: Maob (103732590), Maoa (103742177); primary-amine oxidase: Aoc2 (103735920), Aoc3 (103735921).
L-Tyrosine <=> 3-(4-Hydroxyphenyl)pyruvate. L-Tyrosine + H2O + Oxygen <=> 3-(4-Hydroxyphenyl)pyruvate + Ammonia + Hydrogen peroxide (R00729, EC 1.4.3.2). Catalysed by L-amino-acid oxidase: 103728550, 103743345, Il4i1 (103743685).
L-Tyrosine <=> 3,4-Dihydroxy-L-phenylalanine. L-Tyrosine + Oxygen <=> 3,4-Dihydroxy-L-phenylalanine + H2O (R00731, EC 1.14.18.1). Catalysed by tyrosinase: Tyr (103743041).
L-Tyrosine <=> 3-(4-Hydroxyphenyl)pyruvate. L-Tyrosine + 2-Oxoglutarate <=> 3-(4-Hydroxyphenyl)pyruvate + L-Glutamate (R00734, EC 2.6.1.1, 2.6.1.5). Catalysed by tyrosine aminotransferase: Tat; aspartate aminotransferase, cytoplasmic: Got1l1, 103728564, Got1; aspartate aminotransferase, mitochondrial: Got2.
L-Tyrosine <=> Tyramine. L-Tyrosine <=> Tyramine + CO2 (R00736, EC 4.1.1.28). Catalysed by aromatic-L-amino-acid/L-tryptophan decarboxylase: Ddc.
Tyramine <=> Dopamine. Tyramine + Oxygen + NADH + H+ <=> Dopamine + NAD+ + H2O (R02383, EC 1.14.18.1). Catalysed by tyrosinase: Tyr.
L-Tyrosine <=> 3,4-Dihydroxy-L-phenylalanine. L-Tyrosine + Tetrahydrobiopterin + Oxygen <=> 3,4-Dihydroxy-L-phenylalanine + 4a-Hydroxytetrahydrobiopterin (R07212, EC 1.14.16.2). Catalysed by tyrosine 3-monooxygenase: Th (103738985).
Coniferyl alcohol <=> Guaiacyl lignin (R02596, EC 1.11.1.7). Catalysed by peroxiredoxin 6: Prdx6.
4-Coumaryl alcohol <=> p-Hydroxyphenyl lignin (R04007, EC 1.11.1.7). Catalysed by peroxiredoxin 6: Prdx6.
Menaquinone <=> Menaquinol. Menaquinone + H+ + NADH <=> Menaquinol + NAD+ (R02964, EC 1.6.5.2). Catalysed by NAD(P)H dehydrogenase (quinone): Nqo1 (103734696), 103734703.
Menaquinol <=> 2,3-Epoxymenaquinone. 2,3-Epoxymenaquinone + Gla protein + H2O <=> Menaquinol + Gla protein precursor + CO2 + Oxygen (R09991, EC 4.1.1.90). Catalysed by vitamin K-dependent gamma-carboxylase: Ggcx (103739792).
Menaquinone <=> 2,3-Epoxymenaquinone. 2,3-Epoxymenaquinone + Dithiothreitol <=> Menaquinone + Oxidized dithiothreitol + H2O (R09992, EC 1.17.4.4). Catalysed by vitamin-K-epoxide reductase (warfarin-sensitive): Vkorc1 (103726327), Vkorc1l1 (103738949).
Phylloquinol <=> Phylloquinone. Phylloquinone + NADH + H+ <=> Phylloquinol + NAD+ (R03816, EC 1.6.5.2). Catalysed by NAD(P)H dehydrogenase (quinone): Nqo1, 103734703.
Phylloquinone <=> Vitamin K1 epoxide. Phylloquinone + Oxidized dithiothreitol + H2O <=> Vitamin K1 epoxide + Dithiothreitol (R03511, EC 1.17.4.4). Catalysed by vitamin-K-epoxide reductase (warfarin-sensitive): Vkorc1, Vkorc1l1.
Phylloquinol <=> Vitamin K1 epoxide. Gla protein + Vitamin K1 epoxide + H2O <=> Gla protein precursor + Phylloquinol + CO2 + Oxygen (R05144, EC 4.1.1.90). Catalysed by vitamin K-dependent gamma-carboxylase: Ggcx.
L-Histidine <=> Histamine. L-Histidine <=> Histamine + CO2 (R01167, EC 4.1.1.22). Catalysed by histidine decarboxylase: Hdc (103733044).
2-Oxoglutarate <=> Succinyl-CoA. 2-Oxoglutarate + CoA + NAD+ <=> Succinyl-CoA + CO2 + NADH + H+ (R08549, EC 1.2.1.105). Catalysed by 2-oxoglutarate dehydrogenase E1 component: Ogdh (103734991), Ogdhl (103735011); dihydrolipoyl dehydrogenase: Dld; 2-oxoglutarate dehydrogenase E2 component (dihydrolipoamide succinyltransferase): Dlst (103747353).
L-Glutamate <=> L-Glutamyl 5-phosphate. ATP + L-Glutamate <=> ADP + L-Glutamyl 5-phosphate (R00239, EC 2.7.2.11). Catalysed by delta-1-pyrroline-5-carboxylate synthetase: Aldh18a1 (103733219).
L-Glutamate <=> N-Acetyl-L-glutamate. Acetyl-CoA + L-Glutamate <=> CoA + N-Acetyl-L-glutamate (R00259, EC 2.3.1.1). Catalysed by N-acetylglutamate synthase: Nags (103738424).
Uroporphyrinogen I <=> Coproporphyrinogen I. Uroporphyrinogen I <=> Coproporphyrinogen I + 4 CO2 (R04972, EC 4.1.1.37). Catalysed by uroporphyrinogen decarboxylase: Urod.
Coproporphyrinogen III <=> Coproporphyrin III. Coproporphyrinogen III + 3 Oxygen <=> Coproporphyrin III + 3 Hydrogen peroxide (R04178, EC 1.3.3.15). Catalysed by protoporphyrinogen/coproporphyrinogen III oxidase: Ppox.
Heme <=> Biliverdin. Heme + 3 [Reduced NADPH---hemoprotein reductase] + 3 Oxygen <=> Biliverdin + CO + Fe2+ + 3 [Oxidized NADPH---hemoprotein reductase] + 3 H2O (R00311, EC 1.14.14.18). Catalysed by heme oxygenase 1: Hmox1 (103742105); heme oxygenase 2: Hmox2 (103744546).
Heme <=> Heme O. Heme + H2O + trans,trans-Farnesyl diphosphate <=> Heme O + Diphosphate (R07411, EC 2.5.1.141). Catalysed by heme o synthase: 103752045.
Heme O <=> Heme A. Heme O + H2O + 2 Acceptor <=> Heme A + 2 Reduced acceptor (R07412, EC 1.17.99.9). Catalysed by heme a synthase: Cox15 (103733173).
3-Phospho-D-glycerate <=> 3-Phospho-D-glyceroyl phosphate. ATP + 3-Phospho-D-glycerate <=> ADP + 3-Phospho-D-glyceroyl phosphate (R01512, EC 2.7.2.3). Catalysed by phosphoglycerate kinase: 103727374, 103727387, 103728290, Pgk1 (103737825).
3-Phospho-D-glycerate <=> 3-Phosphonooxypyruvate. 3-Phospho-D-glycerate + NAD+ <=> 3-Phosphonooxypyruvate + NADH + H+ (R01513, EC 1.1.1.95). Catalysed by D-3-phosphoglycerate dehydrogenase / 2-oxoglutarate reductase: Phgdh (103732004).
L-Serine <=> Pyruvate. L-Serine <=> Pyruvate + Ammonia (R00220, EC 4.3.1.17, 4.3.1.19). Catalysed by L-serine/L-threonine ammonia-lyase: Sdsl (103745538), Sds (103745539).
L-Serine <=> O-Phospho-L-serine. O-Phospho-L-serine + H2O <=> L-Serine + Orthophosphate (R00582, EC 3.1.3.3). Catalysed by phosphoserine phosphatase: Psph (103738955).
O-Phospho-L-serine <=> 3-Phosphonooxypyruvate. O-Phospho-L-serine + 2-Oxoglutarate <=> 3-Phosphonooxypyruvate + L-Glutamate (R04173, EC 2.6.1.52). Catalysed by phosphoserine aminotransferase: Psat1 (103749047).
L-Serine <=> L-Cysteine. L-Serine + Hydrogen sulfide <=> L-Cysteine + H2O (R00891, EC 4.2.1.22). Catalysed by cystathionine beta-synthase: Cbs (103729336).
L-Serine <=> L-Cystathionine. L-Serine + L-Homocysteine <=> L-Cystathionine + H2O (R01290, EC 4.2.1.22). Catalysed by cystathionine beta-synthase: Cbs.
L-Cystathionine <=> L-Cysteine. L-Cystathionine + H2O <=> L-Cysteine + Ammonia + 2-Oxobutanoate (R01001, EC 4.4.1.1). Catalysed by cystathionine gamma-lyase: Cth (103744340).
L-Cystathionine <=> L-Homocysteine. L-Cystathionine + H2O <=> L-Homocysteine + Ammonia + Pyruvate (R01286, EC 4.4.1.13). Catalysed by kynurenine---oxoglutarate transaminase / cysteine-S-conjugate beta-lyase / glutamine---phenylpyruvate transaminase: Kyat3 (103730106), Kyat1 (103742867).
2-Oxo-5-methylthiopentanoic acid <=> Homomethionine. 2-Oxo-5-methylthiopentanoic acid + L-Amino acid <=> Homomethionine + 2-Oxo acid (R08622, EC 2.6.1.-). Catalysed by branched-chain amino acid aminotransferase: Bcat1, Bcat2.
L-Homocysteine <=> L-Methionine. Betaine + L-Homocysteine <=> N,N-Dimethylglycine + L-Methionine (R02821, EC 2.1.1.5). Catalysed by betaine-homocysteine S-methyltransferase: Bhmt (103750287).
L-Homocysteine <=> L-Methionine. S-Methyl-L-methionine + L-Homocysteine <=> 2 L-Methionine (R11063, EC 2.1.1.10). Catalysed by homocysteine S-methyltransferase: Bhmt2 (103750288).
D-Glycerate <=> 2-Phospho-D-glycerate. D-Glycerate + ATP <=> 2-Phospho-D-glycerate + ADP (R08572, EC 2.7.1.165). Catalysed by glycerate 2-kinase: Glyctk (103747495).
2-Phospho-D-glycerate <=> Phosphoenolpyruvate. 2-Phospho-D-glycerate <=> Phosphoenolpyruvate + H2O (R00658, EC 4.2.1.11). Catalysed by enolase 1/2/3: Eno2 (103727495), Eno1 (103732255), Eno3 (103752200); enolase 4: Eno4 (103729301).
2-Phospho-D-glycerate <=> 3-Phospho-D-glycerate (R01518, EC 5.4.2.11). Catalysed by 2,3-bisphosphoglycerate-dependent phosphoglycerate mutase: Pgam1 (103733203), Pgam2 (103734976), 103737775; bisphosphoglycerate/phosphoglycerate mutase: Bpgm (103726061).
Ammonia <=> L-Glutamine. L-Glutamine + H2O <=> L-Glutamate + Ammonia (R00256, EC 3.5.1.2, 6.3.5.5). Catalysed by glutaminase: Gls2 (103730216), Gls (103736157); carbamoyl-phosphate synthase / aspartate carbamoyltransferase / dihydroorotase: Cad.
L-Proline <=> (S)-1-Pyrroline-5-carboxylate. L-Proline + NAD+ <=> (S)-1-Pyrroline-5-carboxylate + NADH + H+ (R01248, EC 1.5.1.2). Catalysed by pyrroline-5-carboxylate reductase: Pycr2 (103725109), Pycr1 (103730168), Pycr3 (103735286).
L-Proline <=> (S)-1-Pyrroline-5-carboxylate. L-Proline + NADP+ <=> (S)-1-Pyrroline-5-carboxylate + NADPH + H+ (R01251, EC 1.5.1.2). Catalysed by pyrroline-5-carboxylate reductase: Pycr2, Pycr1, Pycr3.
L-Proline <=> (S)-1-Pyrroline-5-carboxylate. L-Proline + Quinone <=> (S)-1-Pyrroline-5-carboxylate + Hydroquinone (R01253, EC 1.5.5.2). Catalysed by proline dehydrogenase: Prodh (103742046).
ATP + Glycerol <=> ADP + sn-Glycerol 3-phosphate (R00847, EC 2.7.1.30). Catalysed by glycerol kinase: Gk (103725387), 103739767, Gk2 (103742620).
ATP + Glycerone <=> ADP + Glycerone phosphate (R01011, EC 2.7.1.29). Catalysed by triose/dihydroxyacetone kinase / FAD-AMP lyase (cyclizing): Tkfc (103724936).
ADP <=> ATP. ATP + H2O <=> ADP + Orthophosphate (R00086, EC 3.6.1.15, 3.6.1.5, 3.6.1.-). Catalysed by adenosinetriphosphatase: Entpd2 (103741177); apyrase: Entpd8 (103732585), Entpd1 (103733240), Entpd3 (103747123); nucleoside-triphosphatase: Ntpcr (103744139).
ATP + 1-Acylglycerol <=> ADP + 1-Acyl-sn-glycerol 3-phosphate (R02757, EC 2.7.1.94). Catalysed by acylglycerol kinase: Agk (103726109).
Links 1-Acylglycerol and Glycerol. 1-Acylglycerol + H2O <=> Glycerol + Fatty acid (R01351, EC 3.1.1.23). Catalysed by acylglycerol lipase: Mgll (103730350); abhydrolase domain-containing protein 16A: Abhd16a (103724439).
Links Glycerol and D-Glyceraldehyde. Glycerol + NAD+ <=> D-Glyceraldehyde + NADH + H+ (R01036, EC 1.1.1.21). Catalysed by aldehyde reductase: Akr1b10 (103736560), Akr1b1 (103736561).
Links D-Glyceraldehyde and D-Glycerate. D-Glyceraldehyde + NAD+ + H2O <=> D-Glycerate + NADH + H+ (R01752, EC 1.2.1.3). Catalysed by aldehyde dehydrogenase (NAD+): Aldh3a2, Aldh16a1, Aldh2, Aldh1b1; aldehyde dehydrogenase family 9 member A1: Aldh9a1; aldehyde dehydrogenase family 7 member A1: Aldh7a1.
Links Glycerol and Triacylglycerol. Glycerol + Fatty acid <=> Triacylglycerol (R01350, EC 3.1.1.34). Catalysed by lipoprotein lipase: Lpl (103747648).
Links Triacylglycerol and 1,2-Diacyl-sn-glycerol. Triacylglycerol + H2O <=> 1,2-Diacyl-sn-glycerol + Fatty acid (R02250, EC 3.1.1.3). Catalysed by bile salt-stimulated lipase: Cel (103742832); patatin-like phospholipase domain-containing protein 3: Pnpla3 (103743433); pancreatic triacylglycerol lipase: 103740957, 103743105; pancreatic lipase-related protein 1: Pnliprp1 (103729305); pancreatic lipase-related protein 2: Pnliprp2 (103729304); gastric triacylglycerol lipase: Lipf (103738041), 103738055; patatin-like phospholipase domain-containing protein 2: Pnpla2 (103751092); hepatic triacylglycerol lipase: Lipc (103737165); endothelial lipase: Lipg (103749040).
1,2-Diacyl-sn-glycerol <=> Phosphatidate. Phosphatidate + H2O <=> 1,2-Diacyl-sn-glycerol + Orthophosphate (R02239, EC 3.1.3.4). Catalysed by phospholipid phosphatase: Plpp3 (103734095), Plpp2 (103737371), Plpp1 (103739918); phosphatidate phosphatase LPIN: Lpin2 (103735399), Lpin1 (103747602), Lpin3 (103748393); diacylglycerol diphosphate phosphatase / phosphatidate phosphatase: Plpp4 (103729274), Plpp5 (103745773).
Phosphatidylserine <=> Phosphatidylethanolamine. Phosphatidylserine <=> Phosphatidylethanolamine + CO2 (R02055, EC 4.1.1.65). Catalysed by phosphatidylserine decarboxylase: Pisd (103740422).
Phosphatidylethanolamine <=> Phosphatidate. Phosphatidylethanolamine + H2O <=> Ethanolamine + Phosphatidate (R02051, EC 3.1.4.4). Catalysed by phospholipase D1/2: Pld1 (103731722), Pld2 (103752195); phospholipase D3/4: Pld4 (103724397), Pld3 (103750759).
Phosphatidate <=> CDP-diacylglycerol. CTP + Phosphatidate <=> Diphosphate + CDP-diacylglycerol (R01799, EC 2.7.7.41). Catalysed by phosphatidate cytidylyltransferase: Cds2 (103736415), Cds1 (103748977).
Phosphatidylcholine <=> Phosphatidate. Phosphatidylcholine + H2O <=> Phosphatidate + Choline (R01310, EC 3.1.4.4). Catalysed by phospholipase D1/2: Pld1, Pld2; phospholipase D3/4: Pld4, Pld3.
Phosphatidate <=> 1-Acyl-sn-glycerol 3-phosphate. Phosphatidate + CoA <=> 1-Acyl-sn-glycerol 3-phosphate + Acyl-CoA (R02241, EC 2.3.1.51). Catalysed by lysophosphatidate acyltransferase: Agpat1 (103724409), Agpat2 (103741218); lysocardiolipin and lysophospholipid acyltransferase: Lclat1 (103748324); lysophospholipid acyltransferase 1/2: Mboat1 (103745640), Mboat2 (103747634); lysophosphatidic acid acyltransferase / lysophosphatidylinositol acyltransferase: Agpat3 (103729346), Agpat4 (103737037); lysophosphatidiate acyltransferase: Agpat5 (103745286).
1,2-Diacyl-sn-glycerol <=> Phosphatidate. ATP + 1,2-Diacyl-sn-glycerol <=> ADP + Phosphatidate (R02240, EC 2.7.1.107). Catalysed by diacylglycerol kinase (ATP): Dgki (103726129), 103726147, Dgkg (103726179), Dgkb (103730160), Dgkk (103730284), Dgkd (103738239), Dgka (103738832), Dgkq (103741108), Dgkz (103748794), Dgkh (103751293).
Links Triacylglycerol and 1,2-Diacyl-sn-glycerol. Triacylglycerol + CoA <=> 1,2-Diacyl-sn-glycerol + Acyl-CoA (R02251, EC 2.3.1.20). Catalysed by diacylglycerol O-acyltransferase 1: Dgat1 (103735255); diacylglycerol O-acyltransferase 2: Dgat2 (103743019); 2-acylglycerol O-acyltransferase 3: Mogat3 (103733547).
Phosphatidylcholine <=> (9Z,12Z,15Z)-Octadecatrienoic acid. Phosphatidylcholine + H2O <=> 1-Acyl-sn-glycero-3-phosphocholine + (9Z,12Z,15Z)-Octadecatrienoic acid (R07859, EC 3.1.1.4). Catalysed by secretory phospholipase A2: Pla2g2e (103724724), Pla2g2a (103724725), Pla2g5 (103724726), Pla2g2d (103724727), Pla2g2f (103724729), Pla2g2c (103728585), Pla2g10 (103731556), Pla2g12b (103736956), Pla2g1b (103740198), Pla2g3 (103740430), Pla2g12a (103742445); phospholipase B1, membrane-associated: Plb1 (103730233); cytosolic phospholipase A2: Pla2g4a (103726649), Pla2g4c (103732429), Pla2g4b (103744942), Pla2g4e (103744945), Pla2g4d (103744946), Pla2g4f (103744947); calcium-independent phospholipase A2: Pla2g6 (103748592); HRAS-like suppressor 3: 103735074.
Phosphatidylcholine <=> (9Z,12Z,15Z)-Octadecatrienoic acid. Phosphatidylcholine + H2O <=> 2-Acyl-sn-glycero-3-phosphocholine + (9Z,12Z,15Z)-Octadecatrienoic acid (R07860, EC 3.1.1.32). Catalysed by HRAS-like suppressor 3: 103735074.
Phosphatidylethanolamine <=> 1,2-Diacyl-sn-glycerol. Phosphatidylethanolamine + H2O <=> 1,2-Diacyl-sn-glycerol + Ethanolamine phosphate (R02052, EC 3.1.4.62). Catalysed by sphingomyelin synthase / ceramide phosphoethanolamine synthase / phosphatidylethanolamine phospholipase C: Sgms1 (103738051), Sgms2 (103742560); ceramide phosphoethanolamine synthase / phosphatidylethanolamine phospholipase C: Samd8 (103747446).
Phosphatidylethanolamine <=> Phosphatidyl-N-methylethanolamine. S-Adenosyl-L-methionine + Phosphatidylethanolamine <=> S-Adenosyl-L-homocysteine + Phosphatidyl-N-methylethanolamine (R02056, EC 2.1.1.17). Catalysed by phosphatidylethanolamine/phosphatidyl-N-methylethanolamine N-methyltransferase: Pemt (103724843).
Phosphatidyl-N-methylethanolamine <=> Phosphatidyl-N-dimethylethanolamine. S-Adenosyl-L-methionine + Phosphatidyl-N-methylethanolamine <=> S-Adenosyl-L-homocysteine + Phosphatidyl-N-dimethylethanolamine (R03424, EC 2.1.1.71). Catalysed by phosphatidylethanolamine/phosphatidyl-N-methylethanolamine N-methyltransferase: Pemt.
Phosphatidyl-N-dimethylethanolamine <=> Phosphatidylcholine. S-Adenosyl-L-methionine + Phosphatidyl-N-dimethylethanolamine <=> S-Adenosyl-L-homocysteine + Phosphatidylcholine (R01320, EC 2.1.1.71). Catalysed by phosphatidylethanolamine/phosphatidyl-N-methylethanolamine N-methyltransferase: Pemt.
Phosphatidylethanolamine <=> 1,2-Diacyl-sn-glycerol. CDP-ethanolamine + 1,2-Diacyl-sn-glycerol <=> CMP + Phosphatidylethanolamine (R02057, EC 2.7.8.1). Catalysed by ethanolaminephosphotransferase: Selenoi (103735661); choline/ethanolamine phosphotransferase: Cept1 (103747803).
Phosphatidylserine <=> Phosphatidylethanolamine. Phosphatidylethanolamine + L-Serine <=> Phosphatidylserine + Ethanolamine (R07376, EC 2.7.8.29). Catalysed by phosphatidylserine synthase 2: Ptdss2 (103751073).
ADP <=> ATP. ATP + NDP <=> ADP + Nucleoside triphosphate (R00331, EC 2.7.4.6). Catalysed by nucleoside-diphosphate kinase: Nme7 (103727108), Nme1 (103738404), Nme2 (103738405), Nme4 (103748227), Nme6 (103750229), Nme3 (103752431); adenylate/nucleoside-diphosphate kinase: Ak9 (103749583).
L-Ornithine <=> L-Glutamate 5-semialdehyde. L-Ornithine + 2-Oxoglutarate <=> L-Glutamate 5-semialdehyde + L-Glutamate (R00667, EC 2.6.1.13). Catalysed by ornithine--oxo-acid transaminase: Oat (103744272).
L-Glutamate 5-semialdehyde <=> L-Glutamyl 5-phosphate. L-Glutamate 5-semialdehyde + Orthophosphate + NADP+ <=> L-Glutamyl 5-phosphate + NADPH + H+ (R03313, EC 1.2.1.41). Catalysed by delta-1-pyrroline-5-carboxylate synthetase: Aldh18a1.
L-Ornithine <=> Putrescine. L-Ornithine <=> Putrescine + CO2 (R00670, EC 4.1.1.17). Catalysed by ornithine decarboxylase: Odc1 (103747615).
N-Methylputrescine <=> 1-Methylpyrrolinium. N-Methylputrescine + Oxygen + H+ <=> 1-Methylpyrrolinium + Hydrogen peroxide + Ammonia (R04027, EC 1.4.3.21). Catalysed by primary-amine oxidase: Aoc2, Aoc3.
S-Adenosylmethioninamine + Putrescine <=> Spermidine. S-Adenosylmethioninamine + Putrescine <=> 5'-Methylthioadenosine + Spermidine (R01920, EC 2.5.1.16). Catalysed by spermidine synthase: Srm (103732919).
sn-Glycerol 3-phosphate <=> Glycerone phosphate. sn-Glycerol 3-phosphate + NAD+ <=> Glycerone phosphate + NADH + H+ (R00842, EC 1.1.1.8). Catalysed by glycerol-3-phosphate dehydrogenase (NAD+): 103728538, Gpd1l (103731958), Gpd1 (103746543).
sn-Glycerol 3-phosphate <=> Glycerone phosphate. sn-Glycerol 3-phosphate + FAD <=> Glycerone phosphate + FADH2 (R00848, EC 1.1.5.3). Catalysed by glycerol-3-phosphate dehydrogenase: Gpd2 (103741048).
sn-Glycerol 3-phosphate <=> 1-Acyl-sn-glycerol 3-phosphate. sn-Glycerol 3-phosphate + Acyl-CoA <=> 1-Acyl-sn-glycerol 3-phosphate + CoA (R00851, EC 2.3.1.15). Catalysed by glycerol-3-phosphate O-acyltransferase 1/2: Gpam (103731742), Gpat2 (103738296); glycerol-3-phosphate O-acyltransferase 3/4: Gpat3 (103748980), Gpat4 (103749417).
D-Ribulose 5-phosphate <=> D-Xylulose 5-phosphate (R01529, EC 5.1.3.1). Catalysed by ribulose-phosphate 3-epimerase: Rpe (103744462).
4-Hydroxy-3-polyprenylbenzoate <=> 3,4-Dihydroxy-5-polyprenylbenzoate. 4-Hydroxy-3-polyprenylbenzoate + 2 Reduced [2Fe-2S] ferredoxin + Oxygen + 2 H+ <=> 3,4-Dihydroxy-5-polyprenylbenzoate + 2 Oxidized [2Fe-2S] ferredoxin + H2O (R08770, EC 1.14.15.45). Catalysed by 4-hydroxy-3-polyprenylbenzoate 5-hydroxylase / 2-methoxy-6-polyprenylphenol 4-hydroxylase: Coq6 (103747369).
3,4-Dihydroxy-5-polyprenylbenzoate <=> 3-Methoxy-4-hydroxy-5-polyprenylbenzoate. 3,4-Dihydroxy-5-polyprenylbenzoate + S-Adenosyl-L-methionine <=> 3-Methoxy-4-hydroxy-5-polyprenylbenzoate + S-Adenosyl-L-homocysteine (R08771, EC 2.1.1.114). Catalysed by polyprenyldihydroxybenzoate methyltransferase / 3-demethylubiquinol 3-O-methyltransferase: Coq3 (103739284).
3-Methoxy-4-hydroxy-5-polyprenylbenzoate <=> 2-Polyprenyl-6-methoxyphenol. 3-Methoxy-4-hydroxy-5-polyprenylbenzoate <=> 2-Polyprenyl-6-methoxyphenol + CO2 (R08772, EC 4.1.1.130). Catalysed by 4-hydroxy-3-methoxy-5-polyprenylbenzoate decarboxylase: Coq4 (103742849).
2-Polyprenyl-6-methoxyphenol <=> 2-Polyprenyl-6-methoxy-1,4-benzoquinone. 2-Polyprenyl-6-methoxyphenol + Oxygen <=> 2-Polyprenyl-6-methoxy-1,4-benzoquinone + H2O (R08773, EC 1.14.13.-). Catalysed by 4-hydroxy-3-polyprenylbenzoate 5-hydroxylase / 2-methoxy-6-polyprenylphenol 4-hydroxylase: Coq6.
2-Polyprenyl-6-methoxy-1,4-benzoquinone <=> 2-Polyprenyl-3-methyl-6-methoxy-1,4-benzoquinone. 2-Polyprenyl-6-methoxy-1,4-benzoquinone + S-Adenosyl-L-methionine <=> 2-Polyprenyl-3-methyl-6-methoxy-1,4-benzoquinone + S-Adenosyl-L-homocysteine (R08774). Catalysed by 2-methoxy-6-polyprenyl-1,4-benzoquinol methylase: Coq5.
2-Polyprenyl-3-methyl-6-methoxy-1,4-benzoquinone <=> 2-Polyprenyl-3-methyl-5-hydroxy-6-methoxy-1,4-benzoquinone. 2-Polyprenyl-3-methyl-6-methoxy-1,4-benzoquinone + Reduced acceptor + Oxygen <=> 2-Polyprenyl-3-methyl-5-hydroxy-6-methoxy-1,4-benzoquinone + Acceptor + H2O (R08775, EC 1.14.13.-). Catalysed by 3-demethoxyubiquinol 3-hydroxylase: Coq7.
2-Polyprenyl-3-methyl-5-hydroxy-6-methoxy-1,4-benzoquinone <=> Ubiquinone. 2-Polyprenyl-3-methyl-5-hydroxy-6-methoxy-1,4-benzoquinone + S-Adenosyl-L-methionine <=> Ubiquinone + S-Adenosyl-L-homocysteine (R08781, EC 2.1.1.64). Catalysed by polyprenyldihydroxybenzoate methyltransferase / 3-demethylubiquinol 3-O-methyltransferase: Coq3.
2-Polyprenyl-3-methyl-6-methoxy-1,4-benzoquinone <=> 2-Polyprenyl-3-methyl-5-hydroxy-6-methoxy-1,4-benzoquinone. 2-Polyprenyl-3-methyl-6-methoxy-1,4-benzoquinone + NADH + Oxygen <=> 2-Polyprenyl-3-methyl-5-hydroxy-6-methoxy-1,4-benzoquinone + NAD+ + H2O (R13408, EC 1.14.13.253). Catalysed by 3-demethoxyubiquinone 3-hydroxylase (NADH): Coq7.
D-Fructose 6-phosphate <=> D-Fructose 1,6-bisphosphate. ATP + D-Fructose 6-phosphate <=> ADP + D-Fructose 1,6-bisphosphate (R00756, EC 2.7.1.11). Catalysed by 6-phosphofructokinase 1: Pfkl (103729352), Pfkp (103736246), Pfkm (103740624), 108489982.
D-Fructose 1,6-bisphosphate <=> Glycerone phosphate + D-Glyceraldehyde 3-phosphate (R01068, EC 4.1.2.13). Catalysed by fructose-bisphosphate aldolase, class I: Aldoa (103726384), Aldoc (103740044), Aldob (103749101).
D-Glyceraldehyde 3-phosphate <=> Glycerone phosphate (R01015, EC 5.3.1.1). Catalysed by triosephosphate isomerase (TIM): Tpi1 (103727499).
D-Glyceraldehyde 3-phosphate <=> 3-Phospho-D-glyceroyl phosphate. D-Glyceraldehyde 3-phosphate + Orthophosphate + NAD+ <=> 3-Phospho-D-glyceroyl phosphate + NADH + H+ (R01061, EC 1.2.1.12). Catalysed by glyceraldehyde 3-phosphate dehydrogenase (phosphorylating): Gapdh (103727582), 103732150, 103734404, 103736085, 103737766, 103746849; glyceraldehyde-3-phosphate dehydrogenase (phosphorylating), spermatogenic: Gapdhs (103729923).
D-Glyceraldehyde 3-phosphate + D-Fructose 6-phosphate <=> D-Erythrose 4-phosphate + D-Xylulose 5-phosphate. D-Fructose 6-phosphate + D-Glyceraldehyde 3-phosphate <=> D-Erythrose 4-phosphate + D-Xylulose 5-phosphate (R01067, EC 2.2.1.1). Catalysed by transketolase: Tktl1 (103731246), Tktl2 (103745812), Tkt (103749023).
D-Glyceraldehyde 3-phosphate + Sedoheptulose 7-phosphate <=> D-Xylulose 5-phosphate + D-Ribose 5-phosphate. Sedoheptulose 7-phosphate + D-Glyceraldehyde 3-phosphate <=> D-Ribose 5-phosphate + D-Xylulose 5-phosphate (R01641, EC 2.2.1.1). Catalysed by transketolase: Tktl1, Tktl2, Tkt.
D-Ribose 5-phosphate <=> 5-Phospho-alpha-D-ribose 1-diphosphate. ATP + D-Ribose 5-phosphate <=> AMP + 5-Phospho-alpha-D-ribose 1-diphosphate (R01049, EC 2.7.6.1). Catalysed by ribose-phosphate pyrophosphokinase: Prps1l1 (103733873), Prps2 (103749970), Prps1 (103750036).
D-Ribose 5-phosphate <=> D-Ribulose 5-phosphate (R01056, EC 5.3.1.6). Catalysed by ribose 5-phosphate isomerase A: Rpia (103741409).
D-Glyceraldehyde 3-phosphate + Sedoheptulose 7-phosphate <=> D-Erythrose 4-phosphate + D-Fructose 6-phosphate. Sedoheptulose 7-phosphate + D-Glyceraldehyde 3-phosphate <=> D-Erythrose 4-phosphate + D-Fructose 6-phosphate (R08575, EC 2.2.1.2). Catalysed by transaldolase: Taldo1 (103751086).
D-Fructose 6-phosphate <=> D-Fructose 1,6-bisphosphate. D-Fructose 1,6-bisphosphate + H2O <=> D-Fructose 6-phosphate + Orthophosphate (R00762, EC 3.1.3.11). Catalysed by fructose-1,6-bisphosphatase I: 103735981, 103740947, 103740950.
L-2-Aminoadipate <=> 2-Oxoadipate. L-2-Aminoadipate + 2-Oxoglutarate <=> 2-Oxoadipate + L-Glutamate (R01939, EC 2.6.1.39). Catalysed by kynurenine/2-aminoadipate aminotransferase: Aadat (103727134).
2-Oxoadipate <=> Glutaryl-CoA. 2-Oxoadipate + CoA + NAD+ <=> Glutaryl-CoA + CO2 + NADH + H+ (R01933, EC 1.2.1.-). Catalysed by dihydrolipoyl dehydrogenase: Dld; 2-oxoglutarate dehydrogenase E2 component (dihydrolipoamide succinyltransferase): Dlst; 2-oxoadipate dehydrogenase E1 component: Dhtkd1 (103738703).
Glutaryl-CoA <=> Crotonoyl-CoA. Glutaryl-CoA + Electron-transferring flavoprotein <=> Crotonoyl-CoA + Reduced electron-transferring flavoprotein + CO2 (R02488, EC 1.3.8.6). Catalysed by glutaryl-CoA dehydrogenase: Gcdh (103751876).
